# Carbon metabolism - Salimicrobium jeotgali
KEGG pathway sje01200
Organism: Salimicrobium jeotgali (Prokaryotes > Bacteria > Bacilli > Salimicrobium)
Projected from a reference pathway through KEGG orthologs, so not all of it need apply to this organism.
Class: Pathway map

Carbon metabolism is the most basic aspect of life. This map presents an overall view of central carbon metabolism, where the number of carbons is shown for each compound denoted by a circle, excluding a cofactor (CoA, CoM, THF, or THMPT) that is replaced by an asterisk. The map contains carbon utilization pathways of glycolysis (map00010), pentose phosphate pathway (map00030), and citrate cycle (map00020), and six known carbon fixation pathways (map00710 and map00720) as well as some pathways of methane metabolism (map00680). The six carbon fixation pathways are: (1) reductive pentose phosphate cycle (Calvin cycle) in plants and cyanobacteria that perform oxygenic photosynthesis, (2) reductive citrate cycle in photosynthetic green sulfur bacteria and some chemolithoautotrophs, (3) 3-hydroxypropionate bi-cycle in photosynthetic green nonsulfur bacteria, two variants of 4-hydroxybutyrate pathways in Crenarchaeota called (4) hydroxypropionate-hydroxybutyrate cycle and (5) dicarboxylate-hydroxybutyrate cycle, and (6) reductive acetyl-CoA pathway in methanogenic bacteria.

Glycolysis (Embden-Meyerhof pathway), glucose => pyruvate (module M00001, complete in this genome)
1) alpha-D-Glucose => alpha-D-Glucose 6-phosphate. ATP + alpha-D-Glucose <=> ADP + alpha-D-Glucose 6-phosphate (R01786, EC 2.7.1.2). Catalysed by glucokinase: AAV35_005590.
2) alpha-D-Glucose 6-phosphate <=> D-Fructose 6-phosphate (R13199, EC 5.3.1.9). Catalysed by glucose-6-phosphate isomerase: AAV35_004015.
3) D-Fructose 6-phosphate => D-Fructose 1,6-bisphosphate. ATP + D-Fructose 6-phosphate <=> ADP + D-Fructose 1,6-bisphosphate (R00756, EC 2.7.1.11). Catalysed by 6-phosphofructokinase 1: AAV35_004660.
4) D-Fructose 1,6-bisphosphate <=> Glycerone phosphate + D-Glyceraldehyde 3-phosphate (R01068, EC 4.1.2.13). Catalysed by fructose-bisphosphate aldolase, class I: AAV35_000850.
5) Glycerone phosphate <=> D-Glyceraldehyde 3-phosphate. D-Glyceraldehyde 3-phosphate <=> Glycerone phosphate (R01015, EC 5.3.1.1). Catalysed by triosephosphate isomerase (TIM): AAV35_003515.
6) D-Glyceraldehyde 3-phosphate <=> 3-Phospho-D-glyceroyl phosphate. D-Glyceraldehyde 3-phosphate + Orthophosphate + NAD+ <=> 3-Phospho-D-glyceroyl phosphate + NADH + H+ (R01061, EC 1.2.1.12, 1.2.1.59). Catalysed by glyceraldehyde 3-phosphate dehydrogenase (phosphorylating): AAV35_003505; glyceraldehyde-3-phosphate dehydrogenase (NAD(P)+) (phosphorylating): AAV35_004725. Alternatively: D-Glyceraldehyde 3-phosphate + Orthophosphate + NADP+ <=> 3-Phospho-D-glyceroyl phosphate + NADPH + H+ (R01063, EC 1.2.1.59). Catalysed by glyceraldehyde-3-phosphate dehydrogenase (NAD(P)+) (phosphorylating): AAV35_004725.
7) 3-Phospho-D-glyceroyl phosphate <=> 3-Phospho-D-glycerate. ATP + 3-Phospho-D-glycerate <=> ADP + 3-Phospho-D-glyceroyl phosphate (R01512, EC 2.7.2.3). Catalysed by phosphoglycerate kinase: AAV35_003510.
8) 3-Phospho-D-glycerate <=> 2-Phospho-D-glycerate. 2-Phospho-D-glycerate <=> 3-Phospho-D-glycerate (R01518, EC 5.4.2.11, 5.4.2.12). Catalysed by 2,3-bisphosphoglycerate-dependent phosphoglycerate mutase: AAV35_006405; 2,3-bisphosphoglycerate-independent phosphoglycerate mutase: AAV35_003520.
9) 2-Phospho-D-glycerate <=> Phosphoenolpyruvate. 2-Phospho-D-glycerate <=> Phosphoenolpyruvate + H2O (R00658, EC 4.2.1.11). Catalysed by enolase 1/2/3: AAV35_003525.
10) Phosphoenolpyruvate => Pyruvate. ATP + Pyruvate <=> ADP + Phosphoenolpyruvate (R00200, EC 2.7.1.40). Catalysed by pyruvate kinase: AAV35_004665.

Citrate cycle (TCA cycle, Krebs cycle) (module M00009, complete in this genome)
1) Acetyl-CoA + Oxaloacetate <=> Citrate. Citrate + CoA <=> Acetyl-CoA + H2O + Oxaloacetate (R00351, EC 2.3.3.1, 2.3.3.5). Catalysed by citrate synthase: AAV35_003765; 2-methylcitrate synthase: AAV35_004680.
2) Citrate => Isocitrate. Citrate <=> cis-Aconitate + H2O (R01325, EC 4.2.1.3). Catalysed by aconitate hydratase A / 2-methylisocitrate dehydratase: AAV35_001650, AAV35_006655. Then: Isocitrate <=> cis-Aconitate + H2O (R01900, EC 4.2.1.3). Catalysed by aconitate hydratase A / 2-methylisocitrate dehydratase: AAV35_001650, AAV35_006655. Alternatively: Citrate <=> Isocitrate (R01324, EC 4.2.1.3). Catalysed by aconitate hydratase A / 2-methylisocitrate dehydratase: AAV35_001650, AAV35_006655.
3) Isocitrate => 2-Oxoglutarate. Isocitrate + NADP+ <=> Oxalosuccinate + NADPH + H+ (R01899, EC 1.1.1.42). Catalysed by isocitrate dehydrogenase: AAV35_004685. Then: Oxalosuccinate <=> 2-Oxoglutarate + CO2 (R00268, EC 1.1.1.42). Catalysed by isocitrate dehydrogenase: AAV35_004685. Alternatively: Isocitrate + NADP+ <=> 2-Oxoglutarate + CO2 + NADPH + H+ (R00267, EC 1.1.1.42). Catalysed by isocitrate dehydrogenase: AAV35_004685.
4) 2-Oxoglutarate + Enzyme N6-(lipoyl)lysine => [Dihydrolipoyllysine-residue succinyltransferase] S-succinyldihydrolipoyllysine. 2-Oxoglutarate + Thiamin diphosphate <=> 3-Carboxy-1-hydroxypropyl-ThPP + CO2 (R00621, EC 1.2.4.2). Catalysed by 2-oxoglutarate dehydrogenase E1 component: AAV35_009805. Then: 3-Carboxy-1-hydroxypropyl-ThPP + Enzyme N6-(lipoyl)lysine <=> [Dihydrolipoyllysine-residue succinyltransferase] S-succinyldihydrolipoyllysine + Thiamin diphosphate (R03316, EC 1.2.4.2). Catalysed by 2-oxoglutarate dehydrogenase E1 component: AAV35_009805. Alternatively: 2-Oxoglutarate + Enzyme N6-(lipoyl)lysine <=> [Dihydrolipoyllysine-residue succinyltransferase] S-succinyldihydrolipoyllysine + CO2 (R01700, EC 1.2.4.2). Catalysed by 2-oxoglutarate dehydrogenase E1 component: AAV35_009805.
5) [Dihydrolipoyllysine-residue succinyltransferase] S-succinyldihydrolipoyllysine => Succinyl-CoA + Enzyme N6-(dihydrolipoyl)lysine. Succinyl-CoA + Enzyme N6-(dihydrolipoyl)lysine <=> CoA + [Dihydrolipoyllysine-residue succinyltransferase] S-succinyldihydrolipoyllysine (R02570, EC 2.3.1.61). Catalysed by 2-oxoglutarate dehydrogenase E2 component (dihydrolipoamide succinyltransferase): AAV35_009800.
6) Enzyme N6-(dihydrolipoyl)lysine => Enzyme N6-(lipoyl)lysine. Enzyme N6-(dihydrolipoyl)lysine + NAD+ <=> Enzyme N6-(lipoyl)lysine + NADH + H+ (R07618, EC 1.8.1.4). Catalysed by dihydrolipoyl dehydrogenase: AAV35_005815, AAV35_007685.
7) Succinyl-CoA <=> Succinate. ATP + Succinate + CoA <=> ADP + Orthophosphate + Succinyl-CoA (R00405, EC 6.2.1.5). Catalysed by succinyl-CoA synthetase alpha subunit: AAV35_007135; succinyl-CoA synthetase beta subunit: AAV35_007140. Alternatively: Succinyl-CoA + Acetate <=> Acetyl-CoA + Succinate (R10343, EC 2.8.3.18). Catalysed by succinyl-CoA:acetate CoA-transferase: AAV35_008175.
8) Succinate <=> Fumarate. Quinone + Succinate <=> Hydroquinone + Fumarate (R02164, EC 1.3.5.1). Catalysed by succinate dehydrogenase flavoprotein subunit: AAV35_004880; succinate dehydrogenase iron-sulfur subunit: AAV35_004885; succinate dehydrogenase cytochrome b subunit: AAV35_004875.
9) Fumarate <=> (S)-Malate. (S)-Malate <=> Fumarate + H2O (R01082, EC 4.2.1.2). Catalysed by fumarate hydratase, class II: AAV35_009620.
10) (S)-Malate => Oxaloacetate. (S)-Malate + NAD+ <=> Oxaloacetate + NADH + H+ (R00342, EC 1.1.1.37). Catalysed by malate dehydrogenase: AAV35_004690. Alternatively: (S)-Malate + Quinone <=> Oxaloacetate + Hydroquinone (R00361, EC 1.1.5.4). Catalysed by malate dehydrogenase (quinone): AAV35_000845, AAV35_008940.

Methylcitrate cycle (module M00982, complete in this genome)
1) Oxaloacetate + Propanoyl-CoA <=> 2-Methylcitrate. 2-Methylcitrate + CoA <=> Propanoyl-CoA + Oxaloacetate + H2O (R00931, EC 2.3.3.5). Catalysed by 2-methylcitrate synthase: AAV35_004680.
2) 2-Methylcitrate => 2-Methyl-trans-aconitate. Reaction R11263. No gene is listed for this step.
3) 2-Methyl-trans-aconitate => (Z)-But-2-ene-1,2,3-tricarboxylate. Reaction R11264. No gene is listed for this step.
* Alternative to steps 2-3: 2-Methylcitrate => (Z)-But-2-ene-1,2,3-tricarboxylate. 2-Methylcitrate <=> (Z)-But-2-ene-1,2,3-tricarboxylate + H2O (R04424, EC 4.2.1.79). Catalysed by 2-methylcitrate dehydratase: AAV35_003760.
4) (Z)-But-2-ene-1,2,3-tricarboxylate <=> (2S,3R)-3-Hydroxybutane-1,2,3-tricarboxylate. (2S,3R)-3-Hydroxybutane-1,2,3-tricarboxylate <=> (Z)-But-2-ene-1,2,3-tricarboxylate + H2O (R04425, EC 4.2.1.99). Catalysed by aconitate hydratase A / 2-methylisocitrate dehydratase: AAV35_001650, AAV35_006655.
5) (2S,3R)-3-Hydroxybutane-1,2,3-tricarboxylate <=> Succinate. (2S,3R)-3-Hydroxybutane-1,2,3-tricarboxylate <=> Pyruvate + Succinate (R00409, EC 4.1.3.30). Catalysed by isocitrate/methylisocitrate lyase: AAV35_007955; methylisocitrate lyase: AAV35_003755.
6) Succinate <=> Fumarate. Reaction R02164 (AAV35_004880, AAV35_004885, AAV35_004875), as in step 8 of module M00009.
7) Fumarate <=> (S)-Malate. Reaction R01082 (AAV35_009620), as in step 9 of module M00009.
8) (S)-Malate => Oxaloacetate. Reaction R00342 (AAV35_004690), as in step 10 of module M00009. Alternatively: Reaction R00361 (AAV35_000845, AAV35_008940), as in step 10 of module M00009.

Glyoxylate cycle (module M00012, complete in this genome)
1) Acetyl-CoA + Oxaloacetate <=> Citrate. Reaction R00351 (AAV35_003765, AAV35_004680), as in step 1 of module M00009.
2) Citrate => cis-Aconitate. Reaction R01325 (AAV35_001650, AAV35_006655), as in step 2 of module M00009.
3) cis-Aconitate => Isocitrate. Reaction R01900 (AAV35_001650, AAV35_006655), as in step 2 of module M00009.
4) Isocitrate => Glyoxylate. Isocitrate <=> Succinate + Glyoxylate (R00479, EC 4.1.3.1). Catalysed by isocitrate/methylisocitrate lyase: AAV35_007955.
5) Acetyl-CoA + Glyoxylate <=> (S)-Malate. (S)-Malate + CoA <=> Acetyl-CoA + H2O + Glyoxylate (R00472, EC 2.3.3.9). Catalysed by malate synthase: AAV35_007950.
6) (S)-Malate <=> Oxaloacetate. Reaction R00342 (AAV35_004690), as in step 10 of module M00009.

Pentose phosphate pathway, non-oxidative phase, fructose-6P => ribose-5P (module M00007, complete in this genome)
1) D-Fructose 6-phosphate + D-Glyceraldehyde 3-phosphate <=> D-Erythrose 4-phosphate + D-Xylulose 5-phosphate (R01067, EC 2.2.1.1). Catalysed by transketolase: AAV35_006690.
2) D-Erythrose 4-phosphate + D-Fructose 6-phosphate <=> Sedoheptulose 7-phosphate + D-Glyceraldehyde 3-phosphate. Sedoheptulose 7-phosphate + D-Glyceraldehyde 3-phosphate <=> D-Erythrose 4-phosphate + D-Fructose 6-phosphate (R08575, EC 2.2.1.2). Catalysed by transaldolase: AAV35_002195.
3) Sedoheptulose 7-phosphate + D-Glyceraldehyde 3-phosphate <=> D-Ribose 5-phosphate + D-Xylulose 5-phosphate (R01641, EC 2.2.1.1). Catalysed by transketolase: AAV35_006690.
4) D-Xylulose 5-phosphate <=> D-Ribulose 5-phosphate. D-Ribulose 5-phosphate <=> D-Xylulose 5-phosphate (R01529, EC 5.1.3.1). Catalysed by ribulose-phosphate 3-epimerase: AAV35_007305.
5) D-Ribulose 5-phosphate <=> D-Ribose 5-phosphate. Reaction R01056. No gene is listed for this step.

Glycine cleavage system (module M00621, complete in this genome)
1) Glycine + Lipoylprotein <=> [Protein]-S8-aminomethyldihydrolipoyllysine + CO2 (R03425, EC 1.4.4.2). Catalysed by glycine cleavage system P protein (glycine dehydrogenase) subunit 1: AAV35_005660; glycine cleavage system P protein (glycine dehydrogenase) subunit 2: AAV35_005665.
2) [Protein]-S8-aminomethyldihydrolipoyllysine + Tetrahydrofolate <=> Dihydrolipoylprotein + 5,10-Methylenetetrahydrofolate + Ammonia (R04125, EC 2.1.2.10). Catalysed by glycine cleavage system T protein (aminomethyltransferase): AAV35_005655.
3) Dihydrolipoylprotein => Lipoylprotein. Dihydrolipoylprotein + NAD+ <=> Lipoylprotein + NADH + H+ (R03815, EC 1.8.1.4). Catalysed by dihydrolipoyl dehydrogenase: AAV35_005815, AAV35_007685.
4) From the substrate of step 2: Glycine + Tetrahydrofolate => Ammonia + 5,10-Methylenetetrahydrofolate. Glycine + Tetrahydrofolate + NAD+ <=> 5,10-Methylenetetrahydrofolate + Ammonia + CO2 + NADH + H+ (R01221, EC 1.4.1.27). Catalysed by glycine cleavage system P protein (glycine dehydrogenase) subunit 1: AAV35_005660; glycine cleavage system P protein (glycine dehydrogenase) subunit 2: AAV35_005665; dihydrolipoyl dehydrogenase: AAV35_005815, AAV35_007685; glycine cleavage system T protein (aminomethyltransferase): AAV35_005655; glycine cleavage system H protein: AAV35_003645.

Phosphate acetyltransferase-acetate kinase pathway, acetyl-CoA => acetate (module M00579, complete in this genome)
1) Acetyl-CoA <=> Acetyl phosphate. Acetyl-CoA + Orthophosphate <=> CoA + Acetyl phosphate (R00230, EC 2.3.1.8). Catalysed by phosphate acetyltransferase: AAV35_002090.
2) Acetyl phosphate <=> Acetate. ATP + Acetate <=> ADP + Acetyl phosphate (R00315, EC 2.7.2.1). Catalysed by acetate kinase: AAV35_004580.

Pentose phosphate pathway, archaea, fructose-6P => ribose-5P (module M00580, complete in this genome)
1) D-Fructose 6-phosphate <=> D-arabino-Hex-3-ulose 6-phosphate. D-arabino-Hex-3-ulose 6-phosphate <=> D-Fructose 6-phosphate (R05339, EC 5.3.1.27). Catalysed by 6-phospho-3-hexuloisomerase: AAV35_011125.
2) D-arabino-Hex-3-ulose 6-phosphate <=> D-Ribulose 5-phosphate. D-Ribulose 5-phosphate + Formaldehyde <=> D-arabino-Hex-3-ulose 6-phosphate (R05338, EC 4.1.2.43). Catalysed by 3-hexulose-6-phosphate synthase: AAV35_011130.
3) D-Ribulose 5-phosphate <=> D-Ribose 5-phosphate. Reaction R01056. No gene is listed for this step.

Pentose phosphate pathway (Pentose phosphate cycle) (module M00004, partly present)
1) beta-D-Glucose 6-phosphate => D-Glucono-1,5-lactone 6-phosphate. beta-D-Glucose 6-phosphate + NADP+ <=> D-Glucono-1,5-lactone 6-phosphate + NADPH + H+ (R02736, EC 1.1.1.363, 1.1.1.49). Catalysed by glucose-6-phosphate 1-dehydrogenase: AAV35_008745. Alternatively: beta-D-Glucose 6-phosphate + NAD+ <=> D-Glucono-1,5-lactone 6-phosphate + NADH + H+ (R10907, EC 1.1.1.363). Catalysed by glucose-6-phosphate 1-dehydrogenase: AAV35_008745.
2) D-Glucono-1,5-lactone 6-phosphate => 6-Phospho-D-gluconate. Reaction R02035. No gene is listed for this step.
3) 6-Phospho-D-gluconate => D-Ribulose 5-phosphate. 6-Phospho-D-gluconate + NADP+ <=> D-Ribulose 5-phosphate + CO2 + NADPH + H+ (R01528, EC 1.1.1.44). Catalysed by 6-phosphogluconate dehydrogenase: AAV35_008075. Alternatively: 6-Phospho-D-gluconate + NAD+ <=> D-Ribulose 5-phosphate + CO2 + NADH + H+ (R10221, EC 1.1.1.343). Catalysed by 6-phosphogluconate dehydrogenase: AAV35_008075.
4) D-Ribulose 5-phosphate <=> D-Xylulose 5-phosphate. Reaction R01529 (AAV35_007305), as in step 4 of module M00007.
5) From the product of step 3: D-Ribulose 5-phosphate <=> D-Ribose 5-phosphate. Reaction R01056. No gene is listed for this step.
6) D-Ribose 5-phosphate + D-Xylulose 5-phosphate <=> Sedoheptulose 7-phosphate + D-Glyceraldehyde 3-phosphate. Reaction R01641 (AAV35_006690), as in step 3 of module M00007.
7) Sedoheptulose 7-phosphate + D-Glyceraldehyde 3-phosphate <=> D-Erythrose 4-phosphate + D-Fructose 6-phosphate. Reaction R08575 (AAV35_002195), as in step 2 of module M00007.
8) D-Erythrose 4-phosphate + D-Xylulose 5-phosphate <=> D-Fructose 6-phosphate + D-Glyceraldehyde 3-phosphate. Reaction R01067 (AAV35_006690), as in step 1 of module M00007.
9) D-Fructose 6-phosphate <=> alpha-D-Glucose 6-phosphate. Reaction R13199 (AAV35_004015), as in step 2 of module M00001.
10) alpha-D-Glucose 6-phosphate <=> beta-D-Glucose 6-phosphate (R02739, EC 5.3.1.9). Catalysed by glucose-6-phosphate isomerase: AAV35_004015.

Reductive citrate cycle (Arnon-Buchanan cycle) (module M00173, partly present)
1) Acetyl-CoA <=> Pyruvate. Reaction R01196 or R10866. No gene is listed for this step.
2) Pyruvate => Phosphoenolpyruvate. ATP + Pyruvate + Orthophosphate <=> AMP + Phosphoenolpyruvate + Diphosphate (R00206, EC 2.7.9.1). Catalysed by pyruvate, orthophosphate dikinase: AAV35_008910.
3) Phosphoenolpyruvate => Oxaloacetate. Orthophosphate + Oxaloacetate <=> H2O + Phosphoenolpyruvate + CO2 (R00345, EC 4.1.1.31). Catalysed by phosphoenolpyruvate carboxylase: AAV35_010360.
* Alternative to steps 2-3: Pyruvate => Oxaloacetate. ATP + Pyruvate + HCO3- <=> ADP + Orthophosphate + Oxaloacetate (R00344, EC 6.4.1.1). Catalysed by pyruvate carboxylase: AAV35_007615.
4) Oxaloacetate <=> (S)-Malate. Reaction R00342 (AAV35_004690), as in step 10 of module M00009.
5) (S)-Malate <=> Fumarate. Reaction R01082 (AAV35_009620), as in step 9 of module M00009.
6) Fumarate <=> Succinate. Reaction R02164 (AAV35_004880, AAV35_004885, AAV35_004875), as in step 8 of module M00009.
7) Succinate <=> Succinyl-CoA. Reaction R00405 (AAV35_007135, AAV35_007140), as in step 7 of module M00009.
8) Succinyl-CoA <=> 2-Oxoglutarate. Reaction R01197. No gene is listed for this step.
9) 2-Oxoglutarate <=> Isocitrate. Reaction R00267 (AAV35_004685), as in step 3 of module M00009.
10) Isocitrate => cis-Aconitate. Reaction R01900 (AAV35_001650, AAV35_006655), as in step 2 of module M00009.
11) cis-Aconitate => Citrate. Reaction R01325 (AAV35_001650, AAV35_006655), as in step 2 of module M00009.
12) Citrate => (3S)-Citryl-CoA. Reaction R01322. No gene is listed for this step.
13) (3S)-Citryl-CoA => Oxaloacetate + Acetyl-CoA. Reaction R00354. No gene is listed for this step.

Serine biosynthesis, glycerate-3P => serine (module M00020, partly present)
1) 3-Phospho-D-glycerate => 3-Phosphonooxypyruvate. 3-Phospho-D-glycerate + NAD+ <=> 3-Phosphonooxypyruvate + NADH + H+ (R01513, EC 1.1.1.95). Catalysed by D-3-phosphoglycerate dehydrogenase / 2-oxoglutarate reductase: AAV35_000175.
2) 3-Phosphonooxypyruvate => O-Phospho-L-serine. O-Phospho-L-serine + 2-Oxoglutarate <=> 3-Phosphonooxypyruvate + L-Glutamate (R04173, EC 2.6.1.52). Catalysed by phosphoserine aminotransferase: AAV35_001250.
3) O-Phospho-L-serine => L-Serine. Reaction R00582. No gene is listed for this step.

Further reactions
* Acetyl-CoA => Malonyl-CoA. ATP + Acetyl-CoA + HCO3- <=> ADP + Orthophosphate + Malonyl-CoA (R00742, EC 6.4.1.2). Catalysed by acetyl-CoA carboxylase, biotin carboxylase subunit: AAV35_005705, AAV35_008580; acetyl-CoA carboxylase carboxyl transferase subunit alpha: AAV35_004655; acetyl-CoA carboxylase carboxyl transferase subunit beta: AAV35_004650; acetyl-CoA carboxylase biotin carboxyl carrier protein: AAV35_005700, AAV35_008575.
* Propanoyl-CoA => (S)-Methylmalonyl-CoA. ATP + Propanoyl-CoA + HCO3- <=> ADP + Orthophosphate + (S)-Methylmalonyl-CoA (R01859, EC 6.4.1.3). Catalysed by propionyl-CoA carboxylase beta subunit: AAV35_005855.
* (R)-Methylmalonyl-CoA <=> Succinyl-CoA (R00833, EC 5.4.99.2). Catalysed by methylmalonyl-CoA mutase, N-terminal domain: AAV35_005845; methylmalonyl-CoA mutase, C-terminal domain: AAV35_005850.
* Crotonoyl-CoA <=> (S)-3-Hydroxybutanoyl-CoA. (S)-3-Hydroxybutanoyl-CoA <=> Crotonoyl-CoA + H2O (R03026, EC 4.2.1.150). Catalysed by short-chain-enoyl-CoA hydratase: AAV35_008565.
* (S)-3-Hydroxybutanoyl-CoA <=> Acetoacetyl-CoA. (S)-3-Hydroxybutanoyl-CoA + NAD+ <=> Acetoacetyl-CoA + NADH + H+ (R01975, EC 1.1.1.35). Catalysed by 3-hydroxyacyl-CoA dehydrogenase: AAV35_003625.
* Acetoacetyl-CoA <=> Acetyl-CoA. 2 Acetyl-CoA <=> CoA + Acetoacetyl-CoA (R00238, EC 2.3.1.9). Catalysed by acetyl-CoA C-acetyltransferase: AAV35_002145.
* (R)-3-Hydroxybutanoyl-CoA <=> Crotonoyl-CoA. (R)-3-Hydroxybutanoyl-CoA <=> Crotonoyl-CoA + H2O (R03027, EC 4.2.1.55). Catalysed by 3-hydroxybutyryl-CoA dehydratase: AAV35_013940.
* D-Erythrose 4-phosphate + Glycerone phosphate => Sedoheptulose 1,7-bisphosphate. Sedoheptulose 1,7-bisphosphate <=> Glycerone phosphate + D-Erythrose 4-phosphate (R01829, EC 4.1.2.13). Catalysed by fructose-bisphosphate aldolase, class I: AAV35_000850.
* Hydrogen peroxide => Oxygen. 2 Hydrogen peroxide <=> Oxygen + 2 H2O (R00009, EC 1.11.1.6). Catalysed by catalase: AAV35_009035, AAV35_012065.
* Glycine => L-Serine. 5,10-Methylenetetrahydrofolate + Glycine + H2O <=> Tetrahydrofolate + L-Serine (R00945, EC 2.1.2.1). Catalysed by glycine hydroxymethyltransferase: AAV35_002245.
* (S)-Malate <=> Pyruvate. (S)-Malate + NAD+ <=> Pyruvate + CO2 + NADH + H+ (R00214, EC 1.1.1.38). Catalysed by malate dehydrogenase (oxaloacetate-decarboxylating): AAV35_004640.
* Acetate => Acetyl-CoA. ATP + Acetate + CoA <=> AMP + Diphosphate + Acetyl-CoA (R00235, EC 6.2.1.1). Catalysed by acetyl-CoA synthetase: AAV35_008545, AAV35_010170, AAV35_013595.
* 10-Formyltetrahydrofolate => 5,10-Methenyltetrahydrofolate. 5,10-Methenyltetrahydrofolate + H2O <=> 10-Formyltetrahydrofolate + H+ (R01655, EC 3.5.4.9). Catalysed by methylenetetrahydrofolate dehydrogenase (NADP+) / methenyltetrahydrofolate cyclohydrolase: AAV35_005720.
* 5,10-Methenyltetrahydrofolate => 5,10-Methylenetetrahydrofolate. 5,10-Methylenetetrahydrofolate + NADP+ <=> 5,10-Methenyltetrahydrofolate + NADPH (R01220, EC 1.5.1.5). Catalysed by methylenetetrahydrofolate dehydrogenase (NADP+) / methenyltetrahydrofolate cyclohydrolase: AAV35_005720.
* Propanoyl-CoA => Propenoyl-CoA. Electron-transferring flavoprotein + Propanoyl-CoA <=> Reduced electron-transferring flavoprotein + Propenoyl-CoA (R04432, EC 1.3.8.1). Catalysed by butyryl-CoA dehydrogenase: AAV35_002160.
* Oxaloacetate => Phosphoenolpyruvate. ATP + Oxaloacetate <=> ADP + Phosphoenolpyruvate + CO2 (R00341, EC 4.1.1.49). Catalysed by phosphoenolpyruvate carboxykinase (ATP): AAV35_004090.
* L-Serine => O-Acetyl-L-serine. L-Serine + Acetyl-CoA <=> O-Acetyl-L-serine + CoA (R00586, EC 2.3.1.30). Catalysed by serine O-acetyltransferase: AAV35_013185.
* D-Ribose 5-phosphate <=> 5-Phospho-alpha-D-ribose 1-diphosphate. ATP + D-Ribose 5-phosphate <=> AMP + 5-Phospho-alpha-D-ribose 1-diphosphate (R01049, EC 2.7.6.1). Catalysed by ribose-phosphate pyrophosphokinase: AAV35_013425.
* Pyruvate => Acetyl-CoA. Pyruvate + CoA + NAD+ <=> Acetyl-CoA + CO2 + NADH + H+ (R00209, EC 1.2.1.104). Catalysed by pyruvate dehydrogenase E1 component subunit alpha: AAV35_007700; pyruvate dehydrogenase E1 component subunit beta: AAV35_007695; dihydrolipoyl dehydrogenase: AAV35_005815, AAV35_007685; pyruvate dehydrogenase E2 component (dihydrolipoyllysine-residue acetyltransferase): AAV35_007690.
* Butanoyl-CoA => Crotonoyl-CoA. Butanoyl-CoA + FAD <=> FADH2 + Crotonoyl-CoA (R01175, EC 1.3.8.1). Catalysed by butyryl-CoA dehydrogenase: AAV35_002160.
* (S)-3-Hydroxybutanoyl-CoA <=> Acetoacetyl-CoA. (S)-3-Hydroxybutanoyl-CoA + NADP+ <=> Acetoacetyl-CoA + NADPH + H+ (R01976, EC 1.1.1.157). Catalysed by 3-hydroxybutyryl-CoA dehydrogenase: AAV35_002150, AAV35_011600.
* 2-Oxoglutarate => Succinyl-CoA. 2-Oxoglutarate + CoA + NAD+ <=> Succinyl-CoA + CO2 + NADH + H+ (R08549, EC 1.2.1.105). Catalysed by 2-oxoglutarate dehydrogenase E1 component: AAV35_009805; dihydrolipoyl dehydrogenase: AAV35_005815, AAV35_007685; 2-oxoglutarate dehydrogenase E2 component (dihydrolipoamide succinyltransferase): AAV35_009800.
* alpha-D-Glucose 6-phosphate <=> beta-D-Fructose 6-phosphate (R02740, EC 5.3.1.9). Catalysed by glucose-6-phosphate isomerase: AAV35_004015.
* L-Serine => Ammonia + Pyruvate. L-Serine <=> Pyruvate + Ammonia (R00220, EC 4.3.1.17, 4.3.1.19). Catalysed by L-serine dehydratase: AAV35_007260, AAV35_007265; threonine dehydratase: AAV35_001010, eutB (AAV35_007885).
* D-Gluconic acid => 6-Phospho-D-gluconate. ATP + D-Gluconic acid <=> ADP + 6-Phospho-D-gluconate (R01737, EC 2.7.1.12). Catalysed by gluconokinase: AAV35_008070.
* Formaldehyde => Formate. S-(Hydroxymethyl)glutathione + NAD+ <=> S-Formylglutathione + NADH + H+ (R06983, EC 1.1.1.284). Catalysed by S-(hydroxymethyl)glutathione dehydrogenase / alcohol dehydrogenase: AAV35_000070.

Modules complete in this genome
* Cysteine biosynthesis, serine => cysteine (M00021)
* Citrate cycle, first carbon oxidation, oxaloacetate => 2-oxoglutarate (M00010)
* Citrate cycle, second carbon oxidation, 2-oxoglutarate => oxaloacetate (M00011)
* Glyoxylate cycle (M00012)
* Glycolysis, core module involving three-carbon compounds (M00002)
* PRPP biosynthesis, ribose-5P => PRPP (M00005)
* Glycolysis (Embden-Meyerhof pathway), glucose => pyruvate (M00001)
* Pentose phosphate pathway, non-oxidative phase, fructose-6P => ribose-5P (M00007)
* Citrate cycle (TCA cycle, Krebs cycle) (M00009)
* Glycine cleavage system (M00621)
* Phosphate acetyltransferase-acetate kinase pathway, acetyl-CoA => acetate (M00579)
* Pentose phosphate pathway, archaea, fructose-6P => ribose-5P (M00580)
* CAM (Crassulacean acid metabolism), dark (M00168)
* Pyruvate oxidation, pyruvate => acetyl-CoA (M00307)
* Methylcitrate cycle (M00982)
